Pathway: Xylene degradation - Streptococcus thermophilus LMG 18311
KEGG pathway stl00622
Organism: Streptococcus thermophilus LMG 18311 (Prokaryotes > Bacteria > Bacilli > Streptococcus)
Projected from a reference pathway through KEGG orthologs, so not all of it need apply to this organism.
Class: Metabolism > Xenobiotics biodegradation and metabolism

Reactions:
  4-Methylcatechol => 2-Hydroxy-5-methyl-cis,cis-muconic semialdehyde. 4-Methylcatechol + Oxygen <=> 2-Hydroxy-5-methyl-cis,cis-muconic semialdehyde (R05295, EC 1.13.11.2). Catalysed by catechol 2,3-dioxygenase: stu1365.
  2-Hydroxy-5-methyl-cis,cis-muconate <=> 2-Oxo-5-methyl-cis-muconate (R05389, EC 5.3.2.6). Catalysed by 4-oxalocrotonate tautomerase: xylH (stu1128).
  2,3-Dihydroxytoluene => 2-Hydroxy-6-keto-2,4-heptadienoate. 2,3-Dihydroxytoluene + Oxygen <=> 2-Hydroxy-6-keto-2,4-heptadienoate (R04089, EC 1.13.11.2). Catalysed by catechol 2,3-dioxygenase: stu1365.
